Methane metabolism in Paenibacillus polymyxa (strain E681)
Subsystem of Path2Models BMID000000141863, a genome-scale metabolic model of Paenibacillus polymyxa (strain E681). It holds 29 reactions and 61 genes.
The model assigns no subsystems; reactions are grouped by the KEGG pathway of their KEGG reaction, so a group may be only a fragment of its pathway. Arrows are two-way because the pipeline did not curate directions.

reaction | equation | compartment | EC | gene rule | PMID
MNXR2184_i: D-fructose-1,6-bisphosphate D-glyceraldehyde-3-phosphate-lyase (glycerone-phosphate-forming) | D-fructofuranose 1,6-bisphosphate(4-) ⇌ D-glyceraldehyde 3-phosphate + glycerone phosphate | intracellular | 4.1.2.13 | PPE_00137 or MetaCyc_GH6J_137_MONOMER | -
MNXR1537_i: ATP:glycerone phosphotransferase | H(+) + ADP + glycerone phosphate ⇌ ATP + glycerone | intracellular | 2.7.1.29 | PPE_03501 or MetaCyc_GH6J_3486_MONOMER | -
MNXR39694_i: ATP:D-fructose-6-phosphate 1-phosphotransferase | H(+) + D-fructofuranose 1,6-bisphosphate(4-) + ADP ⇌ ATP + beta-D-fructofuranose 6-phosphate(2-) | intracellular | 2.7.1.11 | PPE_01700 or PPE_02171 or MetaCyc_GH6J_1694_MONOMER | -
MNXR39683_i: D-Fructose-1,6-bisphosphate 1-phosphohydrolase | H2O + D-fructofuranose 1,6-bisphosphate(4-) ⇌ beta-D-fructofuranose 6-phosphate(2-) + phosphate | intracellular | 3.1.3.11 | PPE_02171 or PPE_01700 or MetaCyc_GH6J_2165_MONOMER | -
MNXR36673_i: D-arabino-hex-3-ulose-6-phosphate isomerase | beta-D-fructofuranose 6-phosphate(2-) ⇌ D-arabino-hex-3-ulose 6-phosphate(2-) | intracellular | 5.3.1.27 | PPE_04674 or MetaCyc_GH6J_4655_MONOMER | -
MNXR5933_i: D-arabino-hex-3-ulose-6-phosphate formaldehyde-lyase (D-ribulose-5-phosphate-forming) | D-ribulose 5-phosphate(2-) + formaldehyde ⇌ D-arabino-hex-3-ulose 6-phosphate(2-) | intracellular | 4.1.2.-, 4.1.2.43 | PPE_04673 or MetaCyc_GH6J_4654_MONOMER | -
MNXR32268_i: 3-Phosphoserine:2-oxoglutarate aminotransferase | 2-oxoglutarate + O-phospho-L-serine ⇌ 3-phospho-hydroxypyruvate + L-glutamate | intracellular | 2.6.1.52 | PPE_01423 or MetaCyc_GH6J_1418_MONOMER | -
MNXR4184_i: 3-Phospho-D-glycerate:NAD+ 2-oxidoreductase | H(+) + NADH(2-) + 3-phospho-hydroxypyruvate ⇌ 3-phospho-D-glycerate + NAD(+) | intracellular | 1.1.1.95 | PPE_02781 or MetaCyc_GH6J_1109_MONOMER or MetaCyc_GH6J_2254_MONOMER or MetaCyc_GH6J_2772_MONOMER | -
MNXR4195_i: 2-Phospho-D-glycerate 2,3-phosphomutase | 3-phospho-D-glycerate ⇌ 2-phospho-D-glycerate | intracellular | 5.4.2.1, 5.4.2.4 | PPE_00112 or PPE_00198 or PPE_00565 or PPE_02729 or PPE_04664 or MetaCyc_GH6J_563_MONOMER or MetaCyc_GH6J_197_MONOMER or MetaCyc_GH6J_1279_MONOMER or MetaCyc_GH6J_2721_MONOMER or MetaCyc_GH6J_4645_MONOMER | -
MNXR1898_i: 2-phospho-D-glycerate hydro-lyase (phosphoenolpyruvate-forming) | H2O + phosphoenolpyruvate ⇌ 2-phospho-D-glycerate | intracellular | 4.2.1.11 | PPE_00199 or MetaCyc_GH6J_198_MONOMER | -
MNXR3464_i: (S)-malate:NAD+ oxidoreductase | H(+) + NADH(2-) + oxaloacetate ⇌ NAD(+) + (S)-malate | intracellular | 1.1.1.299, 1.1.1.37, 1.1.1.38 | PPE_01588 or MetaCyc_GH6J_1582_MONOMER | -
MNXR2200_i: Formate:NAD+ oxidoreductase | formate + NAD(+) ⇌ NADH(2-) + CO(2) | intracellular | 1.2.1.2 | PPE_02669 or PPE_03286 or MetaCyc_GH6J_2661_MONOMER or MetaCyc_GH6J_3272_MONOMER | -
MNXR56605_i: pyruvate:ferredoxin 2-oxidoreductase (CoA-acetylating) | H(+) + CO(2) + reduced ferredoxin + acetyl-CoA(4-) ⇌ CoA + oxidized ferredoxin + pyruvate | intracellular | 1.2.7.-, 1.2.7.1 | PPE_02798 or PPE_02799 or PPE_02529 or PPE_02530 or PPE_02531 or PPE_02532 or PPE_02823 or PPE_02874 or MetaCyc_GH6J_2789_MONOMER or MetaCyc_GH6J_2790_MONOMER | -
MNXR4414_i: ATP:pyruvate,water phosphotransferase | H2O + pyruvate + ATP ⇌ 2 H(+) + AMP + phosphoenolpyruvate + phosphate | intracellular | 2.7.9.2 | PPE_00286 or PPE_01576 | -
MNXR4381_i: phosphate:oxaloacetate carboxy-lyase (adding phosphate;phosphoenolpyruvate-forming) | H(+) + oxaloacetate + phosphate ⇌ CO(2) + H2O + phosphoenolpyruvate | intracellular | 4.1.1.31 | PPE_04220 | -
MNXR6148_i: formate:NADP+ oxidoreductase | formate + NADP(+) ⇌ CO(2) + NADPH | intracellular | 1.2.1.2, 1.2.1.43 | PPE_02669 or PPE_03286 | -
MNXR2062_i: S-(hydroxymethyl)glutathione dehydrogenase | H(+) + NADH(2-) + S-formylglutathionate(1-) ⇌ S-(hydroxymethyl)glutathione(1-) + NAD(+) | intracellular | 1.-.-.-, 1.1.1.284 | PPE_02400 | -
MNXR2064_i: S-(hydroxymethyl)glutathione synthase | formaldehyde + glutathione ⇌ S-(hydroxymethyl)glutathione(1-) | intracellular | 4.4.1.22 | - | -
MNXR640_i: methanol:NAD+ oxidoreductase | H(+) + NADH(2-) + formaldehyde ⇌ methanol + NAD(+) | intracellular | 1.1.1.244 | PPE_02435 | -
MNXR10335_i: Methanol:oxygen oxidereductase | hydrogen peroxide + formaldehyde ⇌ methanol + dioxygen | intracellular | 1.1.3.13 | PPE_02435 | -
MNXR14745_i: methanol:ferricytochrome-c oxidoreductase | 2 H(+) + 2 ferrocytochrome c + formaldehyde ⇌ methanol + 2 ferricytochrome c | intracellular | 1.1.2.7 | PPE_02435 | -
MNXR4502_i: acetyl-CoA:phosphate acetyltransferase | CoA + acetyl phosphate(2-) ⇌ acetyl-CoA(4-) + phosphate | intracellular | 2.3.1.8 | PPE_01967 | -
MNXR453_i: Acetate:CoA ligase (AMP-forming) | diphosphate(3-) + AMP + acetyl-CoA(4-) ⇌ CoA + acetate + ATP | intracellular | 6.2.1.1 | PPE_02308 or PPE_02952 or MetaCyc_GH6J_2302_MONOMER or MetaCyc_GH6J_2942_MONOMER | -
MNXR390_i: ATP:acetate phosphotransferase | acetyl phosphate(2-) + ADP ⇌ acetate + ATP | intracellular | 2.7.2.1, 2.7.2.15 | PPE_02699 or MetaCyc_GH6J_2691_MONOMER | -
MNXR4486_i: O-phospho-L-serine phosphohydrolase | H2O + O-phospho-L-serine ⇌ L-serine + phosphate | intracellular | 3.1.3.2, 3.1.3.26, 3.1.3.3, 3.1.3.8 | - | -
MNXR2619_i: 5,10-Methylenetetrahydrofolate:glycine hydroxymethyltransferase | (6R)-5,10-methylenetetrahydrofolate + H2O + glycine ⇌ L-serine + (6S)-5,6,7,8-tetrahydrofolate | intracellular | 2.1.2.1 | PPE_04468 or PPE_03544 or MetaCyc_GH6J_4450_MONOMER | -
MNXR18595_i: 5,10-methylenetetrahydromethanopterin:glycine hydroxymethyltransferase | H2O + glycine + 5,10-methylenetetrahydromethanopterin(3-) ⇌ L-serine + 5,6,7,8-tetrahydromethanopterin(3-) | intracellular | 2.1.2.-, 2.1.2.1 | PPE_04468 | -
MNXR5465_i: L-Serine:glyoxylate aminotransferase | L-serine + glyoxylate ⇌ glycine + 3-hydroxypyruvate | intracellular | 2.6.1.45 | PPE_04468 | -
MNXR4826_i: S-Formylglutathione hydrolase | H2O + S-formylglutathionate(1-) ⇌ H(+) + formate + glutathione | intracellular | 3.1.2.12 | - | -